A KEGG organism pathway
Organism: Limosilactobacillus reuteri subsp. reuteri JCM 1112 (Prokaryotes > Bacteria > Bacilli > Limosilactobacillus)
Derived from the reference map by orthology, which does not show that the pathway is active here.

Reaction sequence 1
1. 5-Phospho-alpha-D-ribose 1-diphosphate + L-Glutamine => 5-Phosphoribosylamine. 5-Phosphoribosylamine + Diphosphate + L-Glutamate <=> L-Glutamine + 5-Phospho-alpha-D-ribose 1-diphosphate + H2O (R01072, EC 2.4.2.14). Catalysed by amidophosphoribosyltransferase: LAR_0135.
2. 5-Phosphoribosylamine => 5'-Phosphoribosylglycinamide. ATP + 5-Phosphoribosylamine + Glycine <=> ADP + Orthophosphate + 5'-Phosphoribosylglycinamide (R04144, EC 6.3.4.13). Catalysed by phosphoribosylamine---glycine ligase: LAR_0139.
3. 5'-Phosphoribosylglycinamide => 5'-Phosphoribosyl-N-formylglycinamide. 10-Formyltetrahydrofolate + 5'-Phosphoribosylglycinamide <=> Tetrahydrofolate + 5'-Phosphoribosyl-N-formylglycinamide (R04325, EC 2.1.2.2). Catalysed by phosphoribosylglycinamide formyltransferase 1: LAR_0137.
4. 5'-Phosphoribosyl-N-formylglycinamide => 2-(Formamido)-N1-(5'-phosphoribosyl)acetamidine. ATP + 5'-Phosphoribosyl-N-formylglycinamide + L-Glutamine + H2O <=> ADP + Orthophosphate + 2-(Formamido)-N1-(5'-phosphoribosyl)acetamidine + L-Glutamate (R04463, EC 6.3.5.3). Catalysed by phosphoribosylformylglycinamidine synthase subunit PurS: LAR_0132; phosphoribosylformylglycinamidine synthase subunit PurQ / glutaminase: LAR_0133; phosphoribosylformylglycinamidine synthase subunit PurL: LAR_0134.
5. 2-(Formamido)-N1-(5'-phosphoribosyl)acetamidine => Aminoimidazole ribotide. ATP + 2-(Formamido)-N1-(5'-phosphoribosyl)acetamidine <=> ADP + Orthophosphate + Aminoimidazole ribotide (R04208, EC 6.3.3.1). Catalysed by phosphoribosylformylglycinamidine cyclo-ligase: LAR_0136.
6. Aminoimidazole ribotide => 5-Carboxyamino-1-(5-phospho-D-ribosyl)imidazole. ATP + Aminoimidazole ribotide + HCO3- <=> ADP + Orthophosphate + 5-Carboxyamino-1-(5-phospho-D-ribosyl)imidazole (R07404, EC 6.3.4.18). Catalysed by 5-(carboxyamino)imidazole ribonucleotide synthase: LAR_1357, LAR_0129.
7. 5-Carboxyamino-1-(5-phospho-D-ribosyl)imidazole <=> 1-(5-Phospho-D-ribosyl)-5-amino-4-imidazolecarboxylate (R07405, EC 5.4.99.18). Catalysed by 5-(carboxyamino)imidazole ribonucleotide mutase: LAR_0128.
8. 1-(5-Phospho-D-ribosyl)-5-amino-4-imidazolecarboxylate <=> 1-(5'-Phosphoribosyl)-5-amino-4-(N-succinocarboxamide)-imidazole. ATP + 1-(5-Phospho-D-ribosyl)-5-amino-4-imidazolecarboxylate + L-Aspartate <=> ADP + Orthophosphate + 1-(5'-Phosphoribosyl)-5-amino-4-(N-succinocarboxamide)-imidazole (R04591, EC 6.3.2.6). Catalysed by phosphoribosylaminoimidazole-succinocarboxamide synthase: LAR_0131.
9. 1-(5'-Phosphoribosyl)-5-amino-4-(N-succinocarboxamide)-imidazole <=> 1-(5'-Phosphoribosyl)-5-amino-4-imidazolecarboxamide. 1-(5'-Phosphoribosyl)-5-amino-4-(N-succinocarboxamide)-imidazole <=> Fumarate + 1-(5'-Phosphoribosyl)-5-amino-4-imidazolecarboxamide (R04559, EC 4.3.2.2). Catalysed by adenylosuccinate lyase: LAR_0130.
10. 1-(5'-Phosphoribosyl)-5-amino-4-imidazolecarboxamide => 1-(5'-Phosphoribosyl)-5-formamido-4-imidazolecarboxamide. 10-Formyltetrahydrofolate + 1-(5'-Phosphoribosyl)-5-amino-4-imidazolecarboxamide <=> Tetrahydrofolate + 1-(5'-Phosphoribosyl)-5-formamido-4-imidazolecarboxamide (R04560, EC 2.1.2.3). Catalysed by phosphoribosylaminoimidazolecarboxamide formyltransferase / IMP cyclohydrolase: LAR_0138.
11. 1-(5'-Phosphoribosyl)-5-formamido-4-imidazolecarboxamide <=> IMP. IMP + H2O <=> 1-(5'-Phosphoribosyl)-5-formamido-4-imidazolecarboxamide (R01127, EC 3.5.4.10). Catalysed by phosphoribosylaminoimidazolecarboxamide formyltransferase / IMP cyclohydrolase: LAR_0138.

Reaction sequence 2
1. IMP => Xanthosine 5'-phosphate. IMP + NAD+ + H2O <=> Xanthosine 5'-phosphate + NADH + H+ (R01130, EC 1.1.1.205). Catalysed by IMP dehydrogenase: LAR_0110.
2. Xanthosine 5'-phosphate => GMP. ATP + Xanthosine 5'-phosphate + Ammonia <=> AMP + Diphosphate + GMP (R01230, EC 6.3.5.2). Catalysed by GMP synthase (glutamine-hydrolysing): LAR_1510. Alternatively: ATP + Xanthosine 5'-phosphate + L-Glutamine + H2O <=> AMP + Diphosphate + GMP + L-Glutamate (R01231, EC 6.3.5.2). Catalysed by GMP synthase (glutamine-hydrolysing): LAR_1510.
3. GMP <=> GDP. ATP + GMP <=> ADP + GDP (R00332, EC 2.7.4.8). Catalysed by guanylate kinase: LAR_1529, LAR_1109.
4. GDP <=> GTP. ATP + GDP <=> ADP + GTP (R00330, EC 2.7.4.6). Catalysed by nucleoside-diphosphate kinase: LAR_0192.

Reaction sequence 3
1. IMP => N6-(1,2-Dicarboxyethyl)-AMP. GTP + IMP + L-Aspartate <=> GDP + Orthophosphate + N6-(1,2-Dicarboxyethyl)-AMP (R01135, EC 6.3.4.4). Catalysed by adenylosuccinate synthase: LAR_0066.
2. N6-(1,2-Dicarboxyethyl)-AMP => AMP. N6-(1,2-Dicarboxyethyl)-AMP <=> Fumarate + AMP (R01083, EC 4.3.2.2). Catalysed by adenylosuccinate lyase: LAR_0130.
3. AMP <=> ADP. ATP + AMP <=> 2 ADP (R00127, EC 2.7.4.3). Catalysed by adenylate kinase: LAR_1373.
4. ADP <=> ATP. ATP + NDP <=> ADP + Nucleoside triphosphate (R00331, EC 2.7.4.6). Catalysed by nucleoside-diphosphate kinase: LAR_0192.

Reaction sequence 4
1. ADP => dADP. dADP + Thioredoxin disulfide + H2O <=> Thioredoxin + ADP (R02017, EC 1.17.4.1). Catalysed by ribonucleoside-diphosphate reductase alpha chain: LAR_0312; ribonucleoside-diphosphate reductase beta chain: LAR_0311.
2. dADP <=> dATP. ATP + dADP <=> ADP + dATP (R01137, EC 2.7.4.6). Catalysed by nucleoside-diphosphate kinase: LAR_0192.
3. New starting compound: GDP => dGDP. dGDP + Thioredoxin disulfide + H2O <=> GDP + Thioredoxin (R02019, EC 1.17.4.1). Catalysed by ribonucleoside-diphosphate reductase alpha chain: LAR_0312; ribonucleoside-diphosphate reductase beta chain: LAR_0311.
4. dGDP <=> dGTP. ATP + dGDP <=> ADP + dGTP (R01857, EC 2.7.4.6). Catalysed by nucleoside-diphosphate kinase: LAR_0192.
5. New starting compound: CDP => dCDP. dCDP + Thioredoxin disulfide + H2O <=> Thioredoxin + CDP (R02024, EC 1.17.4.1). Catalysed by ribonucleoside-diphosphate reductase alpha chain: LAR_0312; ribonucleoside-diphosphate reductase beta chain: LAR_0311.
6. dCDP => dCTP. ATP + dCDP <=> ADP + dCTP (R02326, EC 2.7.4.6). Catalysed by nucleoside-diphosphate kinase: LAR_0192.
7. New starting compound: UDP => dUDP. dUDP + Thioredoxin disulfide + H2O <=> Thioredoxin + UDP (R02018, EC 1.17.4.1). Catalysed by ribonucleoside-diphosphate reductase alpha chain: LAR_0312; ribonucleoside-diphosphate reductase beta chain: LAR_0311.
8. dUDP => dUTP. ATP + dUDP <=> ADP + dUTP (R02331, EC 2.7.4.6). Catalysed by nucleoside-diphosphate kinase: LAR_0192.

Reaction sequence 5 (genes listed for only part of it)
1. GMP => Guanosine. GMP + H2O <=> Guanosine + Orthophosphate (R01227, EC 3.1.3.5). Catalysed by 5'-nucleotidase: LAR_0983.
2. Guanosine <=> Guanine. Guanosine + Orthophosphate <=> Guanine + alpha-D-Ribose 1-phosphate (R02147, EC 2.4.2.1). Catalysed by purine-nucleoside phosphorylase: LAR_0108.
3. Guanine => Xanthine. Reaction R01676. No gene is listed for this step.
4. Xanthine => Urate. Reaction R02103 or R02107. No gene is listed for this step.

Further reactions
  IMP => Inosine. IMP + H2O <=> Inosine + Orthophosphate (R01126, EC 3.1.3.5). Catalysed by 5'-nucleotidase: LAR_0983.
  AMP => Adenosine. AMP + H2O <=> Adenosine + Orthophosphate (R00183, EC 3.1.3.5). Catalysed by 5'-nucleotidase: LAR_0983.
  Inosine <=> Hypoxanthine. Inosine + Orthophosphate <=> Hypoxanthine + alpha-D-Ribose 1-phosphate (R01863, EC 2.4.2.1). Catalysed by purine-nucleoside phosphorylase: LAR_0108.
  D-Ribose 5-phosphate => 5-Phospho-alpha-D-ribose 1-diphosphate. ATP + D-Ribose 5-phosphate <=> AMP + 5-Phospho-alpha-D-ribose 1-diphosphate (R01049, EC 2.7.6.1). Catalysed by ribose-phosphate pyrophosphokinase: LAR_0589, LAR_0212.
  Hypoxanthine => IMP. IMP + Diphosphate <=> Hypoxanthine + 5-Phospho-alpha-D-ribose 1-diphosphate (R01132, EC 2.4.2.8). Catalysed by hypoxanthine phosphoribosyltransferase: LAR_1802, LAR_0256.
  Adenine <=> Deoxyadenosine. Deoxyadenosine + Orthophosphate <=> Adenine + 2-Deoxy-D-ribose 1-phosphate (R02557, EC 2.4.2.1). Catalysed by purine-nucleoside phosphorylase: LAR_0108.
  dAMP <=> dADP. ATP + dAMP <=> ADP + dADP (R01547, EC 2.7.4.3). Catalysed by adenylate kinase: LAR_1373.
  dAMP <=> Deoxyadenosine. dAMP + H2O <=> Deoxyadenosine + Orthophosphate (R02088, EC 3.1.3.5). Catalysed by 5'-nucleotidase: LAR_0983.
  Deoxyinosine <=> Hypoxanthine. Deoxyinosine + Orthophosphate <=> Hypoxanthine + 2-Deoxy-D-ribose 1-phosphate (R02748, EC 2.4.2.1). Catalysed by purine-nucleoside phosphorylase: LAR_0108.
  Adenosine <=> Adenine. Adenosine + Orthophosphate <=> Adenine + alpha-D-Ribose 1-phosphate (R01561, EC 2.4.2.1). Catalysed by purine-nucleoside phosphorylase: LAR_0108.
  Xanthine => Xanthosine 5'-phosphate. Xanthosine 5'-phosphate + Diphosphate <=> Xanthine + 5-Phospho-alpha-D-ribose 1-diphosphate (R02142, EC 2.4.2.22, 2.4.2.8). Catalysed by hypoxanthine phosphoribosyltransferase: LAR_1802, LAR_0256; xanthine phosphoribosyltransferase: LAR_1358.
  Xanthosine 5'-phosphate => Xanthosine. Xanthosine 5'-phosphate + H2O <=> Xanthosine + Orthophosphate (R02719, EC 3.1.3.5). Catalysed by 5'-nucleotidase: LAR_0983.
  Xanthosine <=> Xanthine. Xanthosine + Orthophosphate <=> Xanthine + alpha-D-Ribose 1-phosphate (R02297, EC 2.4.2.1). Catalysed by purine-nucleoside phosphorylase: LAR_0108.
  Carbamoyl phosphate => HCO3- + Ammonia. ATP + Ammonia + HCO3- <=> ADP + Carbamoyl phosphate + H2O (R00150, EC 2.7.2.2). Catalysed by carbamate kinase: LAR_0420.
  P1,P4-Bis(5'-adenosyl)tetraphosphate => ATP. P1,P4-Bis(5'-adenosyl)tetraphosphate + H2O <=> ATP + AMP (R00184, EC 3.6.1.17). Catalysed by bis(5'-nucleosidyl)-tetraphosphatase: LAR_1530.
  ATP => dATP. ATP + Formate <=> dATP + CO2 + H2O (R11634, EC 1.1.98.6). Catalysed by ribonucleoside-triphosphate reductase (formate): LAR_1249.
  GMP => IMP. IMP + Ammonia + NADP+ <=> GMP + NADPH + H+ (R01134, EC 1.7.1.7). Catalysed by GMP reductase: LAR_0065.
  Guanine => GMP. GMP + Diphosphate <=> Guanine + 5-Phospho-alpha-D-ribose 1-diphosphate (R01229, EC 2.4.2.22, 2.4.2.8). Catalysed by hypoxanthine phosphoribosyltransferase: LAR_1802, LAR_0256; xanthine phosphoribosyltransferase: LAR_1358.
  dGTP => dGMP. dGTP + H2O <=> dGMP + Diphosphate (R01855, EC 3.6.1.-). Catalysed by XTP/dITP diphosphohydrolase: LAR_0528, LAR_1209.
  dGMP <=> Deoxyguanosine. dGMP + H2O <=> Deoxyguanosine + Orthophosphate (R01968, EC 3.1.3.5). Catalysed by 5'-nucleotidase: LAR_0983.
  dGMP <=> dGDP. ATP + dGMP <=> ADP + dGDP (R02090, EC 2.7.4.8). Catalysed by guanylate kinase: LAR_1529, LAR_1109.
  N6-Succino-2-amino-2'-deoxyadenylate => dZMP. N6-Succino-2-amino-2'-deoxyadenylate <=> dZMP + Fumarate (R12851, EC 4.3.2.2). Catalysed by adenylosuccinate lyase: LAR_0130.
  dZMP => dZDP. dZMP + ATP <=> dZDP + ADP (R12852, EC 2.7.4.8). Catalysed by guanylate kinase: LAR_1529, LAR_1109.
  dZDP => dZTP. dZDP + ATP <=> dZTP + ADP (R12853, EC 2.7.4.6). Catalysed by nucleoside-diphosphate kinase: LAR_0192.
  Deoxyguanosine <=> Guanine. Deoxyguanosine + Orthophosphate <=> Guanine + 2-Deoxy-D-ribose 1-phosphate (R01969, EC 2.4.2.1). Catalysed by purine-nucleoside phosphorylase: LAR_0108.
  GTP => Guanosine 3'-diphosphate 5'-triphosphate. ATP + GTP <=> AMP + Guanosine 3'-diphosphate 5'-triphosphate (R00429, EC 2.7.6.5). Catalysed by GTP diphosphokinase / guanosine-3',5'-bis(diphosphate) 3'-diphosphatase: LAR_0692; GTP pyrophosphokinase: LAR_0556, LAR_0054.
  Guanosine 3'-diphosphate 5'-triphosphate <=> Guanosine 3',5'-bis(diphosphate). Guanosine 3'-diphosphate 5'-triphosphate + H2O <=> Guanosine 3',5'-bis(diphosphate) + Orthophosphate (R03409, EC 3.6.1.11, 3.6.1.40). Catalysed by exopolyphosphatase / guanosine-5'-triphosphate,3'-diphosphate pyrophosphatase: LAR_0195, LAR_0327, LAR_0325.
  Guanosine 3',5'-bis(diphosphate) <=> GDP. Guanosine 3',5'-bis(diphosphate) + H2O <=> GDP + Diphosphate (R00336, EC 3.1.7.2). Catalysed by GTP diphosphokinase / guanosine-3',5'-bis(diphosphate) 3'-diphosphatase: LAR_0692.
  GTP => P1,P4-Bis(5'-guanosyl) tetraphosphate. P1,P4-Bis(5'-guanosyl) tetraphosphate + H2O <=> GTP + GMP (R01232, EC 3.6.1.17). Catalysed by bis(5'-nucleosidyl)-tetraphosphatase: LAR_1530.
  GTP => dGTP. GTP + Formate <=> dGTP + CO2 + H2O (R11633, EC 1.1.98.6). Catalysed by ribonucleoside-triphosphate reductase (formate): LAR_1249.
  IDP <=> ITP. ATP + IDP <=> ADP + ITP (R00722, EC 2.7.4.6). Catalysed by nucleoside-diphosphate kinase: LAR_0192.
  ITP => IMP. ITP + H2O <=> IMP + Diphosphate (R00720, EC 3.6.1.66). Catalysed by XTP/dITP diphosphohydrolase: LAR_0528, LAR_1209.
  ADP-ribose => D-Ribose 5-phosphate. ADP-ribose + H2O <=> AMP + D-Ribose 5-phosphate (R01054, EC 3.6.1.13, 3.6.1.-). Catalysed by ADP-ribose diphosphatase: LAR_0580.
  alpha-D-Ribose 1-phosphate <=> D-Ribose 5-phosphate (R01057, EC 5.4.2.2, 5.4.2.7). Catalysed by phosphoglucomutase: LAR_0369; phosphopentomutase: LAR_0106, LAR_0172.
  P1,P4-Bis(5'-xanthosyl) tetraphosphate => XTP. P1,P4-Bis(5'-xanthosyl) tetraphosphate + H2O <=> XTP + Xanthosine 5'-phosphate (R02805, EC 3.6.1.17). Catalysed by bis(5'-nucleosidyl)-tetraphosphatase: LAR_1530.
  XTP => Xanthosine 5'-phosphate. XTP + H2O <=> Xanthosine 5'-phosphate + Diphosphate (R02720, EC 3.6.1.66). Catalysed by XTP/dITP diphosphohydrolase: LAR_0528, LAR_1209.
  dIDP <=> dITP. ATP + dIDP <=> ADP + dITP (R03530, EC 2.7.4.6). Catalysed by nucleoside-diphosphate kinase: LAR_0192.
  dITP => 2'-Deoxyinosine 5'-phosphate. dITP + H2O <=> 2'-Deoxyinosine 5'-phosphate + Diphosphate (R03531, EC 3.6.1.66). Catalysed by XTP/dITP diphosphohydrolase: LAR_0528, LAR_1209.

This pathway is Purine metabolism - Limosilactobacillus reuteri subsp. reuteri JCM 1112.
KEGG pathway lrf00230
Class: Metabolism > Nucleotide metabolism

Modules complete in this genome
  De novo purine biosynthesis, PRPP + glutamine => IMP (M00048)
  Adenine ribonucleotide biosynthesis, IMP => ADP,ATP (M00049)
  Guanine ribonucleotide biosynthesis, IMP => GDP,GTP (M00050)
  Deoxyribonucleotide biosynthesis, ADP/GDP/CDP/UDP => dATP/dGTP/dCTP/dUTP (M00053)
  PRPP biosynthesis, ribose-5P => PRPP (M00005)
